One subsystem of E. lenta ATCC 25559 (complicatedZ/CGP), a genome-scale metabolic model of an organism or community that the file does not name: 6 reactions and 4 genes.
The model file names no subsystems; reactions are grouped by the subsystem or pathway that their identifiers have in BiGG, VMH, KEGG or MetaCyc, so a group may be only a fragment of its pathway.

reaction | equation | compartment | EC | gene rule | PMID
3-oxo-glutaryl-[acp] methyl ester synthase | Malonyl-acyl-carrierprotein- + Malonyl-acp-methyl-ester <=> CO2 + ACP + 3-Ketoglutaryl-ACP-methyl-ester | cytosol | - | BGFGDJBK_00332 | -
3-oxo-glutaryl-[acp] methyl ester reductase | NADPH + H+ + 3-Ketoglutaryl-ACP-methyl-ester <=> NADP + 3-Hydroxyglutaryl-ACP-methyl-ester | cytosol | 1.1.1.100 | BGFGDJBK_00333 | -
RXN-11477 | 3-Hydroxyglutaryl-ACP-methyl-ester => H2O + Enoylglutaryl-ACP-methyl-esters | cytosol | 4.2.1.59 | BGFGDJBK_00331 | -
3-oxo-pimeloyl-[acp] methyl ester reductase | NADPH + H+ + 3-Ketopimeloyl-ACP-methyl-esters <=> NADP + 3-hydroxypimeloyl-ACP-methyl-esters | cytosol | 1.1.1.100 | BGFGDJBK_00333 | -
RXN-11481 | 3-hydroxypimeloyl-ACP-methyl-esters => H2O + Enoylpimeloyl-ACP-methyl-esters | cytosol | 4.2.1.59 | BGFGDJBK_00331 | -
RXN-11482 | NADPH + H+ + Enoylpimeloyl-ACP-methyl-esters <=> NADP + O-[S-(6-methoxycarbonylhexanoyl)pantetheine-4'-phosphoryl]-L-serine(1-) residue | cytosol | 1.3.1.10 | BGFGDJBK_00335 | -

Genes: BGFGDJBK_00333, BGFGDJBK_00335, BGFGDJBK_00331, BGFGDJBK_00332

Subsystem: biotin biosynthesis I